One subsystem of Lactobacillus salivarius strain KLA002 (Tjmoutinho/Lactobacillus), a genome-scale metabolic model of Ligilactobacillus salivarius: 12 reactions and 6 genes.
The model file names no subsystems; reactions are grouped by the subsystem or pathway that their identifiers have in BiGG, VMH, KEGG or MetaCyc, so a group may be only a fragment of its pathway.

1. L-Tyrosine:2-oxoglutarate aminotransferase, EC 2.6.1.1, 2.6.1.5, 2.6.1.57
   2-Oxoglutarate + L-Tyrosine <-> L-Glutamate + p-hydroxyphenylpyruvate  (cytosol)
   Genes: (1624__SBML_DOTTSBML_DOT__peg_._1532 or 1624__SBML_DOTTSBML_DOT__peg_._263 or 1624__SBML_DOTTSBML_DOT__peg_._55) or 1624__SBML_DOTTSBML_DOT__peg_._146

2. O-Succinylbenzoate:CoA ligase (AMP-forming), EC 6.2.1.26
   ATP + CoA + Succinylbenzoate <-> PPi + AMP + H+ + Succinylbenzoyl-CoA  (cytosol)
   Genes: 1624__SBML_DOTTSBML_DOT__peg_._479

3. 4-(2-carboxyphenyl)-4-oxobutanoyl-CoA dehydratase (cyclizing), EC 4.1.3.36
   H+ + Succinylbenzoyl-CoA -> H2O + 1,4-Dihydroxy-2-naphthoyl-CoA  (cytosol)
   Genes: 1624__SBML_DOTTSBML_DOT__peg_._480

4. (1R,6R)-6-hydroxy-2-succinylcyclohexa-2,4-diene-1-carboxylate hydrolyase (2-succinylbenzoate-forming), EC 4.2.1.113
   H2O + Succinylbenzoate -> SHCHC  (cytosol)

5. rxn03397_c, EC 2.1.1.201
   S-Adenosyl-L-methionine + 2-Octaprenyl-6-methoxy-1,4-benzoquinone -> S-Adenosyl-homocysteine + H+ + 2-Octaprenyl-3-methyl-6-methoxy-1,4-benzoquinone  (cytosol)

6. 2-Octaprenyl-3-methyl-6-methoxy-1,4-benzoquinone ,NADPH2:oxygen oxidoreductase, EC 1.14.13.-
   NADPH + O2 + H+ + 2-Octaprenyl-3-methyl-6-methoxy-1,4-benzoquinone -> H2O + NADP + 2-Octaprenyl-3-methyl-5-hydroxy-6-methoxy-1,4-benzoquinone  (cytosol)

7. 3-demethylubiquinone-9 3-o-methyltransferase, EC 2.1.1.64
   S-Adenosyl-L-methionine + 2-Octaprenyl-3-methyl-5-hydroxy-6-methoxy-1,4-benzoquinone -> S-Adenosyl-homocysteine + H+ + Ubiquinone-8  (cytosol)

8. S-adenosyl-L-methionine:3-(all-trans-octaprenyl)benzene-1,2-diol 2-O-methyltransferase, EC 2.1.1.222
   S-Adenosyl-L-methionine + 2-Octaprenyl-6-hydroxyphenol -> S-Adenosyl-homocysteine + H+ + 2-Octaprenyl-6-methoxyphenol  (cytosol)

9. Chorismate hydroxymutase, EC 5.4.4.2, 5.4.99.6
   Isochorismate -> Chorismate  (cytosol)

10. chorismate pyruvate-lyase (4-hydroxybenzoate-forming), EC 4.1.3.40
   Chorismate -> Pyruvate + 4-Hydroxybenzoate  (cytosol)

11. all-trans-octaprenyl-diphosphate:4-hydroxybenzoate 3-octaprenyltransferase, EC 2.5.1.-, 2.5.1.39
   4-Hydroxybenzoate + Farnesylfarnesylgeraniol -> PPi + H+ + 3-Octaprenyl-4-hydroxybenzoate  (cytosol)

12. 3-octaprenyl-4-hydroxybenzoate carboxy-lyase, EC 4.1.1.-
   H+ + 3-Octaprenyl-4-hydroxybenzoate -> CO2 + 2-Octaprenylphenol  (cytosol)

Subsystem: Ubiquinone and other terpenoid-quinone biosynthesis